A KEGG organism pathway
Organism: Drosophila simulans (Eukaryotes > Animals > Insects > Diptera) (part 3 of 3)
Genes are placed on KEGG's reference pathway by orthology. The organism may not use every step.

## Further reactions
* D-Glucose 1-phosphate <=> alpha-D-Glucose 6-phosphate (R00959, EC 5.4.2.2). Catalysed by phosphoglucomutase: Dsim_GD10104 (Dsimw501_GD10104), Dsim_GD27676 (Dsimw501_GD27676); phosphoglucomutase / phosphopentomutase: Dsim_GD25655 (Dsimw501_GD25655).
* alpha-D-Glucose 6-phosphate <=> beta-D-Glucose 6-phosphate (R02739, EC 5.1.3.15, 5.3.1.9). Catalysed by glucose-6-phosphate 1-epimerase: Dsim_GD22046 (Dsimw501_GD22046); glucose-6-phosphate isomerase: Dsim_GD28862 (Dsimw501_GD28862).
* beta-D-Glucose 6-phosphate <=> D-Glucono-1,5-lactone 6-phosphate. beta-D-Glucose 6-phosphate + NADP+ <=> D-Glucono-1,5-lactone 6-phosphate + NADPH + H+ (R02736, EC 1.1.1.363, 1.1.1.49). Catalysed by glucose-6-phosphate 1-dehydrogenase: Dsim_GD12078 (Dsimw501_GD12078), Dsim_Zw (Dsimw501_GD24877).
* D-Glucono-1,5-lactone 6-phosphate <=> 6-Phospho-D-gluconate. D-Glucono-1,5-lactone 6-phosphate + H2O <=> 6-Phospho-D-gluconate (R02035, EC 3.1.1.31). Catalysed by 6-phosphogluconolactonase: Dsim_GD24783 (Dsimw501_GD24783).
* 6-Phospho-D-gluconate <=> D-Ribulose 5-phosphate. 6-Phospho-D-gluconate + NADP+ <=> D-Ribulose 5-phosphate + CO2 + NADPH + H+ (R01528, EC 1.1.1.44). Catalysed by 6-phosphogluconate dehydrogenase: Dsim_Pgd (Dsimw501_GD16588).
* 6-Phospho-D-gluconate <=> D-Ribulose 5-phosphate. 6-Phospho-D-gluconate + NAD+ <=> D-Ribulose 5-phosphate + CO2 + NADH + H+ (R10221, EC 1.1.1.343). Catalysed by 6-phosphogluconate dehydrogenase: Dsim_Pgd.
* beta-D-Glucose 6-phosphate <=> D-Glucono-1,5-lactone 6-phosphate. beta-D-Glucose 6-phosphate + NAD+ <=> D-Glucono-1,5-lactone 6-phosphate + NADH + H+ (R10907, EC 1.1.1.363). Catalysed by glucose-6-phosphate 1-dehydrogenase: Dsim_GD12078, Dsim_Zw.
* alpha-D-Glucose 6-phosphate <=> beta-D-Fructose 6-phosphate (R02740, EC 5.3.1.9). Catalysed by glucose-6-phosphate isomerase: Dsim_GD28862.
* alpha-D-Glucose 6-phosphate <=> D-Fructose 6-phosphate (R13199, EC 5.3.1.9). Catalysed by glucose-6-phosphate isomerase: Dsim_GD28862.
* D-Glucose 1-phosphate <=> D-Glucose 6-phosphate (R08639, EC 5.4.2.2). Catalysed by phosphoglucomutase: Dsim_GD10104, Dsim_GD27676.
* D-Glucose 6-phosphate <=> D-Glucose. ATP + D-Glucose <=> ADP + D-Glucose 6-phosphate (R00299, EC 2.7.1.1). Catalysed by hexokinase: Dsim_Hex-t1 (Dsimw501_GD21281), Dsim_Hex-t2 (Dsimw501_GD21282), Dsim_GD24777 (Dsimw501_GD24777), Dsim_GD25630 (Dsimw501_GD25630).
* D-Glucose <=> D-Glucono-1,5-lactone. D-Glucose + Quinone <=> D-Glucono-1,5-lactone + Hydroquinone (R00305, EC 1.1.5.9). Catalysed by glucose 1-dehydrogenase (FAD, quinone): Dsim_Gld (Dsimw501_GD19489), Dsim_GD22252 (Dsimw501_GD22252).
* D-Glucose 6-phosphate <=> D-Glucose. D-Glucose 6-phosphate + H2O <=> D-Glucose + Orthophosphate (R00303, EC 3.1.3.9). Catalysed by glucose-6-phosphatase: Dsim_GD22801 (Dsimw501_GD22801).
* D-Glucose 6-phosphate <=> D-Fructose 6-phosphate (R00771, EC 5.3.1.9). Catalysed by glucose-6-phosphate isomerase: Dsim_GD28862.
* D-Glucose 6-phosphate <=> 1D-myo-Inositol 3-phosphate (R07324, EC 5.5.1.4). Catalysed by myo-inositol-1-phosphate synthase: Dsim_GD10256 (Dsimw501_GD10256).
* 1D-myo-Inositol 3-phosphate <=> myo-Inositol. 1D-myo-Inositol 3-phosphate + H2O <=> myo-Inositol + Orthophosphate (R01187, EC 3.1.3.25). Catalysed by myo-inositol-1(or 4)-monophosphatase: Dsim_GD12131 (Dsimw501_GD12131), Dsim_GD12132 (Dsimw501_GD12132), Dsim_GD14582 (Dsimw501_GD14582), Dsim_GD14583 (Dsimw501_GD14583), Dsim_GD14584 (Dsimw501_GD14584), Dsim_GD14585 (Dsimw501_GD14585).
* Starch <=> D-Glucose 1-phosphate. Starch + Orthophosphate <=> Amylose + D-Glucose 1-phosphate (R02111, EC 2.4.1.1). Catalysed by glycogen phosphorylase: Dsim_GD23132 (Dsimw501_GD23132); glycogen debranching enzyme: Dsim_GD11587 (Dsimw501_GD11587).
* Starch <=> Maltose + Dextrin. Starch <=> Dextrin + Maltose (R02112, EC 3.2.1.1). Catalysed by alpha-amylase: Dsim_Amyrel (Dsimw501_GD25526).
* Maltodextrin <=> Maltose. Maltodextrin + H2O <=> Maltose (R11262, EC 3.2.1.1). Catalysed by alpha-amylase: Dsim_Amyrel.
* alpha,alpha-Trehalose <=> D-Glucose. alpha,alpha-Trehalose + H2O <=> 2 D-Glucose (R00010, EC 3.2.1.28). Catalysed by alpha,alpha-trehalase: Dsim_GD11189 (Dsimw501_GD11189), Dsim_GD11560 (Dsimw501_GD11560).
* Succinate <=> Succinyl-CoA. GTP + Succinate + CoA <=> GDP + Orthophosphate + Succinyl-CoA (R00432, EC 6.2.1.4). Catalysed by succinyl-CoA synthetase alpha subunit: Dsim_GD13780 (Dsimw501_GD13780), Dsim_GD28157 (Dsimw501_GD28157); succinyl-CoA synthetase beta subunit: Dsim_GD13190 (Dsimw501_GD13190), Dsim_GD18581 (Dsimw501_GD18581).
* Succinate <=> Succinyl-CoA. ITP + Succinate + CoA <=> IDP + Orthophosphate + Succinyl-CoA (R00727, EC 6.2.1.4). Catalysed by succinyl-CoA synthetase alpha subunit: Dsim_GD13780, Dsim_GD28157; succinyl-CoA synthetase beta subunit: Dsim_GD13190, Dsim_GD18581.
* Succinate <=> Fumarate. Quinone + Succinate <=> Hydroquinone + Fumarate (R02164, EC 1.3.5.1). Catalysed by succinate dehydrogenase (ubiquinone) flavoprotein subunit: Dsim_GD12763 (Dsimw501_GD12763), Dsim_GD25325 (Dsimw501_GD25325); succinate dehydrogenase (ubiquinone) iron-sulfur subunit: Dsim_GD10425 (Dsimw501_GD10425), Dsim_GD17417 (Dsimw501_GD17417); succinate dehydrogenase (ubiquinone) cytochrome b560 subunit: Dsim_GD20679 (Dsimw501_GD20679), Dsim_GD20687 (Dsimw501_GD20687); succinate dehydrogenase (ubiquinone) membrane anchor subunit: Dsim_GD18356 (Dsimw501_GD18356).
* L-Threonine <=> Glycine. L-Threonine <=> Glycine + Acetaldehyde (R00751, EC 4.1.2.48). Catalysed by threonine aldolase: Dsim_GD18368 (Dsimw501_GD18368).
* L-Threonine <=> 2-Oxobutanoate. L-Threonine <=> 2-Oxobutanoate + Ammonia (R00996, EC 4.3.1.19). Catalysed by threonine dehydratase: Dsim_GD18609.
* Fe-coproporphyrin III <=> Coproporphyrin III. Fe-coproporphyrin III + 2 H+ <=> Coproporphyrin III + Fe2+ (R11329, EC 4.99.1.9). Catalysed by protoporphyrin/coproporphyrin ferrochelatase: Dsim_GD16217.
* Aminofructose 6-phosphate <=> Iminoerythrose 4-phosphate. Aminofructose 6-phosphate + D-Ribose 5-phosphate <=> Iminoerythrose 4-phosphate + Sedoheptulose 7-phosphate (R06590, EC 2.2.1.1). Catalysed by transketolase: Dsim_GD12349, Dsim_GD18560.
* AMP <=> ADP. ATP + AMP <=> 2 ADP (R00127, EC 2.7.4.3). Catalysed by adenylate kinase: Dsim_GD11825 (Dsimw501_GD11825), Dsim_GD12739 (Dsimw501_GD12739), Dsim_GD12741 (Dsimw501_GD12741); adenylate kinase: Dsim_GD25830 (Dsimw501_GD25830).
* AMP <=> IMP. AMP + H2O <=> IMP + Ammonia (R00181, EC 3.5.4.6). Catalysed by AMP deaminase: Dsim_GD26780 (Dsimw501_GD26780).
* IMP <=> 1-(5'-Phosphoribosyl)-5-formamido-4-imidazolecarboxamide. IMP + H2O <=> 1-(5'-Phosphoribosyl)-5-formamido-4-imidazolecarboxamide (R01127, EC 3.5.4.10). Catalysed by phosphoribosylaminoimidazolecarboxamide formyltransferase / IMP cyclohydrolase: Dsim_GD21142 (Dsimw501_GD21142).
* IMP <=> Xanthosine 5'-phosphate. IMP + NAD+ + H2O <=> Xanthosine 5'-phosphate + NADH + H+ (R01130, EC 1.1.1.205). Catalysed by IMP dehydrogenase: Dsim_GD16985 (Dsimw501_GD16985).
* Xanthosine 5'-phosphate <=> Xanthosine. Xanthosine 5'-phosphate + H2O <=> Xanthosine + Orthophosphate (R02719, EC 3.1.3.5). Catalysed by 5'-nucleotidase: Dsim_GD10747 (Dsimw501_GD10747), Dsim_GD15638 (Dsimw501_GD15638); 5'-nucleotidase: Dsim_GD11273 (Dsimw501_GD11273), Dsim_GD11274 (Dsimw501_GD11274), Dsim_GD11275 (Dsimw501_GD11275).
* Xanthosine <=> Xanthine. Xanthosine + Orthophosphate <=> Xanthine + alpha-D-Ribose 1-phosphate (R02297, EC 2.4.2.1). Catalysed by purine-nucleoside phosphorylase: Dsim_GD13387 (Dsimw501_GD13387), Dsim_GD25021 (Dsimw501_GD25021).
* AMP <=> ADP. Nucleoside triphosphate + AMP <=> NDP + ADP (R00333, EC 2.7.4.10). Catalysed by nucleoside-triphosphate--adenylate kinase: Dsim_GD20690 (Dsimw501_GD20690).
* L-Asparagine <=> L-Aspartate. L-Asparagine + H2O <=> L-Aspartate + Ammonia (R00485, EC 3.5.1.1). Catalysed by L-asparaginase / beta-aspartyl-peptidase: Dsim_GD24689 (Dsimw501_GD24689).
* Sulfate <=> Adenylyl sulfate. ATP + Sulfate <=> Diphosphate + Adenylyl sulfate (R00529, EC 2.7.7.4). Catalysed by 3'-phosphoadenosine 5'-phosphosulfate synthase: Dsim_GD14833 (Dsimw501_GD14833).
* L-Asparagine <=> L-Aspartate. ATP + L-Aspartate + L-Glutamine + H2O <=> AMP + Diphosphate + L-Asparagine + L-Glutamate (R00578, EC 6.3.5.4). Catalysed by asparagine synthase (glutamine-hydrolysing): Dsim_GD14936 (Dsimw501_GD14936).
* N-Acetylornithine <=> L-Ornithine. N-Acetylornithine + H2O <=> Acetate + L-Ornithine (R00669, EC 3.5.1.14). Catalysed by aminoacylase: Dsim_GD20716 (Dsimw501_GD20716), Dsim_GD20717 (Dsimw501_GD20717), Dsim_GD20996 (Dsimw501_GD20996), Dsim_GD20998 (Dsimw501_GD20998), Dsim_GD20999 (Dsimw501_GD20999), Dsim_GD21000 (Dsimw501_GD21000), Dsim_GD21001 (Dsimw501_GD21001).
* (S)-Lactate <=> Pyruvate. (S)-Lactate + NAD+ <=> Pyruvate + NADH + H+ (R00703, EC 1.1.1.27). Catalysed by L-lactate dehydrogenase: Dsim_GD10977 (Dsimw501_GD10977), Dsim_GD13128 (Dsimw501_GD13128).
* Ethanol <=> Acetaldehyde. Ethanol + NADP+ <=> Acetaldehyde + NADPH + H+ (R00746, EC 1.1.1.2). Catalysed by alcohol dehydrogenase (NADP+): Dsim_GD19441 (Dsimw501_GD19441).
* Ethanol <=> Acetaldehyde. Ethanol + NAD+ <=> Acetaldehyde + NADH + H+ (R00754, EC 1.1.1.1). Catalysed by alcohol dehydrogenase: Dsim_Adh (Dsimw501_GD23968); S-(hydroxymethyl)glutathione dehydrogenase / alcohol dehydrogenase: Dsim_GD20694 (Dsimw501_GD20694).
* 5-Phosphoribosylamine <=> 5-Phospho-alpha-D-ribose 1-diphosphate. 5-Phosphoribosylamine + Diphosphate + L-Glutamate <=> L-Glutamine + 5-Phospho-alpha-D-ribose 1-diphosphate + H2O (R01072, EC 2.4.2.14). Catalysed by amidophosphoribosyltransferase: Dsim_GD13106 (Dsimw501_GD13106), Dsim_GD19452 (Dsimw501_GD19452).
* L-Leucine <=> 4-Methyl-2-oxopentanoate. L-Leucine + 2-Oxoglutarate <=> 4-Methyl-2-oxopentanoate + L-Glutamate (R01090, EC 2.6.1.42). Catalysed by branched-chain amino acid aminotransferase: Dsim_GD17125.
* Butanoyl-CoA <=> Crotonoyl-CoA. Butanoyl-CoA + FAD <=> FADH2 + Crotonoyl-CoA (R01175, EC 1.3.3.6, 1.3.8.1, 1.3.8.7). Catalysed by acyl-CoA oxidase: Dsim_GD11316, Dsim_GD11593, Dsim_GD11595, Dsim_GD16824, Dsim_GD21764, Dsim_GD22578; butyryl-CoA dehydrogenase: Dsim_GD19319 (Dsimw501_GD19319), Dsim_GD20592 (Dsimw501_GD20592); acyl-CoA dehydrogenase: Dsim_GD14030 (Dsimw501_GD14030); short-chain 2-methylacyl-CoA dehydrogenase: Dsim_GD12323 (Dsimw501_GD12323).
* alpha-D-Glucose <=> beta-D-Glucose (R01602, EC 5.1.3.3). Catalysed by aldose 1-epimerase: Dsim_GD13155 (Dsimw501_GD13155), Dsim_GD14982 (Dsimw501_GD14982), Dsim_GD14983 (Dsimw501_GD14983), Dsim_GD15872 (Dsimw501_GD15872), Dsim_GD23786 (Dsimw501_GD23786).
* beta-D-Glucose <=> beta-D-Glucose 6-phosphate. ATP + beta-D-Glucose <=> ADP + beta-D-Glucose 6-phosphate (R01600, EC 2.7.1.1). Catalysed by hexokinase: Dsim_Hex-t1, Dsim_Hex-t2, Dsim_GD24777, Dsim_GD25630.
* beta-D-Glucose <=> beta-D-Glucose 6-phosphate. beta-D-Glucose + ADP <=> beta-D-Glucose 6-phosphate + AMP (R09086, EC 2.7.1.147). Catalysed by ADP-dependent glucokinase: Dsim_GD14473 (Dsimw501_GD14473).
* alpha-D-Glucose <=> alpha-D-Glucose 6-phosphate. ATP + alpha-D-Glucose <=> ADP + alpha-D-Glucose 6-phosphate (R01786, EC 2.7.1.1). Catalysed by hexokinase: Dsim_Hex-t1, Dsim_Hex-t2, Dsim_GD24777, Dsim_GD25630.
* 2-Hexaprenyl-3-methyl-5-hydroxy-6-methoxy-1,4-benzoquinone <=> Ubiquinone-6. 2-Hexaprenyl-3-methyl-5-hydroxy-6-methoxy-1,4-benzoquinone + S-Adenosyl-L-methionine <=> Ubiquinone-6 + S-Adenosyl-L-homocysteine (R02175, EC 2.1.1.64). Catalysed by polyprenyldihydroxybenzoate methyltransferase / 3-demethylubiquinol 3-O-methyltransferase: Dsim_GD21650.
* Bilirubin <=> Bilirubin beta-diglucuronide. 2 UDP-glucuronate + Bilirubin <=> 2 UDP + Bilirubin beta-diglucuronide (R02389, EC 2.4.1.17). Catalysed by glucuronosyltransferase: Dsim_GD12034 (Dsimw501_GD12034), Dsim_GD12307 (Dsimw501_GD12307), Dsim_GD16447 (Dsimw501_GD16447), Dsim_GD18734 (Dsimw501_GD18734), Dsim_GD18859 (Dsimw501_GD18859), Dsim_GD19978 (Dsimw501_GD19978), Dsim_GD20543 (Dsimw501_GD20543), Dsim_GD20680 (Dsimw501_GD20680), Dsim_GD20681 (Dsimw501_GD20681), Dsim_GD20683 (Dsimw501_GD20683), Dsim_GD20684 (Dsimw501_GD20684), Dsim_GD20686 (Dsimw501_GD20686), Dsim_GD21706 (Dsimw501_GD21706), Dsim_GD23245 (Dsimw501_GD23245), Dsim_GD23396 (Dsimw501_GD23396), Dsim_GD23454 (Dsimw501_GD23454), Dsim_GD24083 (Dsimw501_GD24083), Dsim_GD24084 (Dsimw501_GD24084), Dsim_GD24158 (Dsimw501_GD24158), Dsim_GD24159 (Dsimw501_GD24159), Dsim_GD24160 (Dsimw501_GD24160), Dsim_GD25117 (Dsimw501_GD25117), Dsim_GD25217 (Dsimw501_GD25217), Dsim_GD25218 (Dsimw501_GD25218), Dsim_GD25513 (Dsimw501_GD25513), Dsim_GD27744 (Dsimw501_GD27744), Dsim_GD29191 (Dsimw501_GD29191).
* Bilirubin beta-diglucuronide <=> D-Urobilinogen. Bilirubin beta-diglucuronide + 2 H2O + 3 Reduced acceptor <=> D-Urobilinogen + 2 D-Glucuronate + 3 Acceptor (R04979, EC 3.2.1.31). Catalysed by beta-glucuronidase: Dsim_GD25338 (Dsimw501_GD25338), Dsim_GD28077 (Dsimw501_GD28077).
* Bilirubin <=> Biliverdin. Bilirubin + NAD+ <=> Biliverdin + NADH + H+ (R02391, EC 1.3.1.24). Catalysed by biliverdin reductase / flavin reductase: Dsim_GD20759 (Dsimw501_GD20759).
* Bilirubin <=> Biliverdin. Bilirubin + NADP+ <=> Biliverdin + NADPH + H+ (R02393, EC 1.3.1.24). Catalysed by biliverdin reductase / flavin reductase: Dsim_GD20759.
* Long-chain acyl-CoA <=> Long-chain alcohol. Long-chain acyl-CoA + 2 NADPH + 2 H+ <=> Long-chain alcohol + 2 NADP+ + CoA (R10104, EC 1.2.1.84). Catalysed by alcohol-forming fatty acyl-CoA reductase: Dsim_GD10039 (Dsimw501_GD10039), Dsim_GD11210 (Dsimw501_GD11210), Dsim_GD13195 (Dsimw501_GD13195), Dsim_GD16765 (Dsimw501_GD16765), Dsim_GD18004 (Dsimw501_GD18004), Dsim_GD18334 (Dsimw501_GD18334), Dsim_GD19114 (Dsimw501_GD19114), Dsim_GD19115 (Dsimw501_GD19115), Dsim_GD19116 (Dsimw501_GD19116), Dsim_GD19323 (Dsimw501_GD19323), Dsim_GD20573 (Dsimw501_GD20573), Dsim_GD20574 (Dsimw501_GD20574), Dsim_GD23553 (Dsimw501_GD23553), Dsim_GD24908 (Dsimw501_GD24908), Dsim_GD25529 (Dsimw501_GD25529), Dsim_GD27572 (Dsimw501_GD27572).
* (S)-3-Hydroxybutanoyl-CoA <=> Crotonoyl-CoA. (S)-3-Hydroxybutanoyl-CoA <=> Crotonoyl-CoA + H2O (R03026, EC 4.2.1.17). Catalysed by enoyl-CoA hydratase: Dsim_GD25738 (Dsimw501_GD25738); enoyl-CoA hydratase / long-chain 3-hydroxyacyl-CoA dehydrogenase: Dsim_GD22351 (Dsimw501_GD22351).
* (S)-2-Methylbutanoyl-CoA <=> 2-Methylbut-2-enoyl-CoA. (S)-2-Methylbutanoyl-CoA + Acceptor <=> 2-Methylbut-2-enoyl-CoA + Reduced acceptor (R03172, EC 1.3.8.1, 1.3.8.5, 1.3.8.7). Catalysed by butyryl-CoA dehydrogenase: Dsim_GD19319, Dsim_GD20592; acyl-CoA dehydrogenase: Dsim_GD14030; short-chain 2-methylacyl-CoA dehydrogenase: Dsim_GD12323.
* Links (S)-2-Methylbutanoyl-CoA and CoA. (S)-2-Methylbutanoyl-CoA + Enzyme N6-(dihydrolipoyl)lysine <=> CoA + [Dihydrolipoyllysine-residue (2-methylpropanoyl)transferase] S-(2-methylbutanoyl)dihydrolipoyllysine (R03174, EC 2.3.1.168). Catalysed by 2-oxoisovalerate dehydrogenase E2 component (dihydrolipoyl transacylase): Dsim_GD17193 (Dsimw501_GD17193).
* (2E,6E)-Farnesol <=> 2-trans,6-trans-Farnesal. (2E,6E)-Farnesol + NADP+ <=> 2-trans,6-trans-Farnesal + NADPH + H+ (R03264, EC 1.1.1.216). Catalysed by NADP+-dependent farnesol dehydrogenase: Dsim_GD15972 (Dsimw501_GD15972), Dsim_GD15999 (Dsimw501_GD15999), Dsim_GD16091 (Dsimw501_GD16091), Dsim_GD17575 (Dsimw501_GD17575), Dsim_GD19832 (Dsimw501_GD19832), Dsim_GD19991 (Dsimw501_GD19991), Dsim_GD22600 (Dsimw501_GD22600), Dsim_GD23342 (Dsimw501_GD23342), Dsim_GD26908 (Dsimw501_GD26908).
* 5-Phosphoribosylamine <=> 5'-Phosphoribosylglycinamide. ATP + 5-Phosphoribosylamine + Glycine <=> ADP + Orthophosphate + 5'-Phosphoribosylglycinamide (R04144, EC 6.3.4.13). Catalysed by phosphoribosylamine--glycine ligase / phosphoribosylglycinamide formyltransferase / phosphoribosylformylglycinamidine cyclo-ligase: Dsim_GD22518 (Dsimw501_GD22518).
* 5'-Phosphoribosylglycinamide <=> 5'-Phosphoribosyl-N-formylglycinamide. 10-Formyltetrahydrofolate + 5'-Phosphoribosylglycinamide <=> Tetrahydrofolate + 5'-Phosphoribosyl-N-formylglycinamide (R04325, EC 2.1.2.2). Catalysed by phosphoribosylamine--glycine ligase / phosphoribosylglycinamide formyltransferase / phosphoribosylformylglycinamidine cyclo-ligase: Dsim_GD22518.
* 5'-Phosphoribosyl-N-formylglycinamide <=> 2-(Formamido)-N1-(5'-phosphoribosyl)acetamidine. ATP + 5'-Phosphoribosyl-N-formylglycinamide + L-Glutamine + H2O <=> ADP + Orthophosphate + 2-(Formamido)-N1-(5'-phosphoribosyl)acetamidine + L-Glutamate (R04463, EC 6.3.5.3). Catalysed by phosphoribosylformylglycinamidine synthase: Dsim_GD22605 (Dsimw501_GD22605).
* 2-(Formamido)-N1-(5'-phosphoribosyl)acetamidine <=> Aminoimidazole ribotide. ATP + 2-(Formamido)-N1-(5'-phosphoribosyl)acetamidine <=> ADP + Orthophosphate + Aminoimidazole ribotide (R04208, EC 6.3.3.1). Catalysed by phosphoribosylamine--glycine ligase / phosphoribosylglycinamide formyltransferase / phosphoribosylformylglycinamidine cyclo-ligase: Dsim_GD22518.
* 1-(5-Phospho-D-ribosyl)-5-amino-4-imidazolecarboxylate <=> Aminoimidazole ribotide. 1-(5-Phospho-D-ribosyl)-5-amino-4-imidazolecarboxylate <=> Aminoimidazole ribotide + CO2 (R04209, EC 4.1.1.21). Catalysed by phosphoribosylaminoimidazole carboxylase / phosphoribosylaminoimidazole-succinocarboxamide synthase: Dsim_GD15919 (Dsimw501_GD15919), Dsim_GD23841 (Dsimw501_GD23841).
* 1-(5-Phospho-D-ribosyl)-5-amino-4-imidazolecarboxylate <=> 1-(5'-Phosphoribosyl)-5-amino-4-(N-succinocarboxamide)-imidazole. ATP + 1-(5-Phospho-D-ribosyl)-5-amino-4-imidazolecarboxylate + L-Aspartate <=> ADP + Orthophosphate + 1-(5'-Phosphoribosyl)-5-amino-4-(N-succinocarboxamide)-imidazole (R04591, EC 6.3.2.6). Catalysed by phosphoribosylaminoimidazole carboxylase / phosphoribosylaminoimidazole-succinocarboxamide synthase: Dsim_GD15919, Dsim_GD23841.
* 1-(5'-Phosphoribosyl)-5-amino-4-(N-succinocarboxamide)-imidazole <=> 1-(5'-Phosphoribosyl)-5-amino-4-imidazolecarboxamide. 1-(5'-Phosphoribosyl)-5-amino-4-(N-succinocarboxamide)-imidazole <=> Fumarate + 1-(5'-Phosphoribosyl)-5-amino-4-imidazolecarboxamide (R04559, EC 4.3.2.2). Catalysed by adenylosuccinate lyase: Dsim_GD20259 (Dsimw501_GD20259).
* 1-(5'-Phosphoribosyl)-5-amino-4-imidazolecarboxamide <=> 1-(5'-Phosphoribosyl)-5-formamido-4-imidazolecarboxamide. 10-Formyltetrahydrofolate + 1-(5'-Phosphoribosyl)-5-amino-4-imidazolecarboxamide <=> Tetrahydrofolate + 1-(5'-Phosphoribosyl)-5-formamido-4-imidazolecarboxamide (R04560, EC 2.1.2.3). Catalysed by phosphoribosylaminoimidazolecarboxamide formyltransferase / IMP cyclohydrolase: Dsim_GD21142.
* (2S,3S)-3-Hydroxy-2-methylbutanoyl-CoA <=> 2-Methylacetoacetyl-CoA. (2S,3S)-3-Hydroxy-2-methylbutanoyl-CoA + NAD+ <=> 2-Methylacetoacetyl-CoA + NADH + H+ (R04203, EC 1.1.1.178, 1.1.1.35). Catalysed by 3-hydroxyacyl-CoA dehydrogenase / 3-hydroxy-2-methylbutyryl-CoA dehydrogenase: Dsim_GD17383 (Dsimw501_GD17383).
* (2S,3S)-3-Hydroxy-2-methylbutanoyl-CoA <=> 2-Methylbut-2-enoyl-CoA. (2S,3S)-3-Hydroxy-2-methylbutanoyl-CoA <=> 2-Methylbut-2-enoyl-CoA + H2O (R04204, EC 4.2.1.17). Catalysed by enoyl-CoA hydratase: Dsim_GD25738; enoyl-CoA hydratase / long-chain 3-hydroxyacyl-CoA dehydrogenase: Dsim_GD22351.
* 1,7-Dimethylxanthine <=> 1,7-Dimethyluric acid. 1,7-Dimethylxanthine + Oxygen + H2O <=> 1,7-Dimethyluric acid + Hydrogen peroxide (R07977, EC 1.17.3.2). Catalysed by xanthine dehydrogenase/oxidase: Dsim_ry (Dsimw501_GD18875), Dsim_GD20335 (Dsimw501_GD20335), Dsim_GD20336 (Dsimw501_GD20336), Dsim_GD20337 (Dsimw501_GD20337), Dsim_GD20338 (Dsimw501_GD20338).
* alpha-D-Glucose <=> alpha-D-Glucose 6-phosphate. alpha-D-Glucose + ADP <=> alpha-D-Glucose 6-phosphate + AMP (R09085, EC 2.7.1.147). Catalysed by ADP-dependent glucokinase: Dsim_GD14473.
* Very-long-chain (3R)-3-hydroxyacyl-CoA <=> Very-long-chain 3-oxoacyl-CoA. Very-long-chain (3R)-3-hydroxyacyl-CoA + NADP+ <=> Very-long-chain 3-oxoacyl-CoA + NADPH + H+ (R10826, EC 1.1.1.330). Catalysed by 17beta-estradiol 17-dehydrogenase / very-long-chain 3-oxoacyl-CoA reductase: Dsim_GD16868 (Dsimw501_GD16868), Dsim_GD21890 (Dsimw501_GD21890), Dsim_GD21891 (Dsimw501_GD21891), Dsim_GD29058 (Dsimw501_GD29058).
* Very-long-chain (3R)-3-hydroxyacyl-CoA <=> Very-long-chain trans-2,3-dehydroacyl-CoA. Very-long-chain (3R)-3-hydroxyacyl-CoA <=> Very-long-chain trans-2,3-dehydroacyl-CoA + H2O (R10827, EC 4.2.1.134). Catalysed by very-long-chain (3R)-3-hydroxyacyl-CoA dehydratase: Dsim_GD22057 (Dsimw501_GD22057), Dsim_GD22144 (Dsimw501_GD22144).
* Very-long-chain trans-2,3-dehydroacyl-CoA <=> Very-long-chain acyl-CoA. Very-long-chain acyl-CoA + NADP+ <=> Very-long-chain trans-2,3-dehydroacyl-CoA + NADPH + H+ (R10828, EC 1.3.1.93). Catalysed by very-long-chain enoyl-CoA reductase: Dsim_GD13786 (Dsimw501_GD13786).
* UDP-glucose <=> D-Glucose 1-phosphate. UTP + D-Glucose 1-phosphate <=> Diphosphate + UDP-glucose (R00289, EC 2.7.7.9). Catalysed by UTP--glucose-1-phosphate uridylyltransferase: Dsim_GD12937 (Dsimw501_GD12937).
* UDP-glucose <=> Amylose. UDP-glucose + Amylose <=> UDP + Amylose (R00292, EC 2.4.1.11). Catalysed by glycogen synthase: Dsim_GD20381 (Dsimw501_GD20381); glycogenin: Dsim_GD11576 (Dsimw501_GD11576).
* D-Fructose <=> D-Fructose 6-phosphate. ATP + D-Fructose <=> ADP + D-Fructose 6-phosphate (R00760, EC 2.7.1.1). Catalysed by hexokinase: Dsim_Hex-t1, Dsim_Hex-t2, Dsim_GD24777, Dsim_GD25630.
* Sucrose <=> D-Fructose. Sucrose + H2O <=> D-Fructose + D-Glucose (R00801, EC 3.2.1.20). Catalysed by alpha-glucosidase: Dsim_GD10166 (Dsimw501_GD10166), Dsim_GD10167 (Dsimw501_GD10167), Dsim_GD10563 (Dsimw501_GD10563), Dsim_GD10565 (Dsimw501_GD10565), Dsim_GD19231 (Dsimw501_GD19231), Dsim_Mal-B1 (Dsimw501_GD23793), Dsim_Mal-B2 (Dsimw501_GD23794).
* UDP-glucose <=> alpha,alpha'-Trehalose 6-phosphate. UDP-glucose + alpha-D-Glucose 6-phosphate <=> UDP + alpha,alpha'-Trehalose 6-phosphate (R02737, EC 2.4.1.15). Catalysed by trehalose 6-phosphate synthase/phosphatase: Dsim_GD23282 (Dsimw501_GD23282).
* alpha,alpha'-Trehalose 6-phosphate <=> alpha,alpha-Trehalose. alpha,alpha'-Trehalose 6-phosphate + H2O <=> alpha,alpha-Trehalose + Orthophosphate (R02778, EC 3.1.3.12). Catalysed by trehalose 6-phosphate phosphatase: Dsim_GD23468 (Dsimw501_GD23468), Dsim_GD23469 (Dsimw501_GD23469); trehalose 6-phosphate synthase/phosphatase: Dsim_GD23282.
* (S)-3-Methyl-2-oxopentanoic acid + Enzyme N6-(lipoyl)lysine <=> [Dihydrolipoyllysine-residue (2-methylpropanoyl)transferase] S-(2-methylbutanoyl)dihydrolipoyllysine + CO2 (R04225, EC 1.2.4.4). Catalysed by 2-oxoisovalerate dehydrogenase E1 component subunit alpha: Dsim_GD18623 (Dsimw501_GD18623); 2-oxoisovalerate dehydrogenase E1 component subunit beta: Dsim_GD17911 (Dsimw501_GD17911).
* Enzyme N6-(dihydrolipoyl)lysine + NAD+ <=> Enzyme N6-(lipoyl)lysine + NADH + H+ (R07618, EC 1.8.1.4). Catalysed by dihydrolipoyl dehydrogenase: Dsim_GD14729.

## Other genes on the map
* Dsim_GD27264 (Dsimw501_GD27264): uncharacterized protein [K15759; EC 3.1.3.7]

This pathway is Biosynthesis of secondary metabolites - Drosophila simulans.
KEGG pathway dsi01110

## Modules complete in this genome
* C10-C20 isoprenoid biosynthesis, non-plant eukaryotes (M00367)
* C5 isoprenoid biosynthesis, mevalonate pathway (M00095)
* Heme biosynthesis, animals and fungi, glycine => heme (M00868)
